modelSCE_SOD (edkerk/pcSecYeastSpecies): Reactions with no subsystem (part 1 of 128)
Organism: Saccharomyces cerevisiae S288C
21258 reactions and 874 genes.

- H+ + NADPH + 2-dehydropantoate -> NADP(+) + (R)-pantoate in the cytoplasm. 2-dehydropantoate 2-reductase, encoded by PAN5.
- (R)-pantoate + ATP + beta-alanine -> H+ + AMP + diphosphate + (R)-pantothenate in the cytoplasm. pantothenate synthase, encoded by PAN6.
- ATP + (R)-pantothenate -> H+ + ADP + (R)-4'-phosphopantothenic acid in the cytoplasm. pantothenate kinase, encoded by CAB1.
- CTP + L-cysteine + (R)-4'-phosphopantothenic acid -> H+ + CMP + diphosphate + N-[(R)-4-phosphonopantothenoyl]-L-cysteine in the cytoplasm. phosphopantothenate-cysteine ligase, encoded by CAB2.
- H+ + N-[(R)-4-phosphonopantothenoyl]-L-cysteine -> CO2 + pantetheine 4'-phosphate in the cytoplasm. phosphopantothenoylcysteine decarboxylase, encoded by CAB3 and SIS2 and VHS3.
- H+ + ATP + pantetheine 4'-phosphate -> diphosphate + 3'-dephospho-CoA in the cytoplasm. pantetheine-phosphate adenylyltransferase, encoded by CAB4.
- ATP + 3'-dephospho-CoA -> H+ + CoA + ADP in the cytoplasm. dephospho-CoA kinase, no gene assigned.
- H+ + N-[(R)-4-phosphonopantothenoyl]-L-cysteine -> CO2 + pantetheine 4'-phosphate in the cytoplasm. phosphopantothenoylcysteine decarboxylase, encoded by CAB3 and SIS2.
- H+ + N-[(R)-4-phosphonopantothenoyl]-L-cysteine -> CO2 + pantetheine 4'-phosphate in the cytoplasm. phosphopantothenoylcysteine decarboxylase, encoded by CAB3 and VHS3.
- H+ + N-[(R)-4-phosphonopantothenoyl]-L-cysteine -> CO2 + pantetheine 4'-phosphate in the cytoplasm. phosphopantothenoylcysteine decarboxylase, encoded by CAB3.
- H2O + NADP(+) + acetaldehyde -> 2 H+ + NADPH + acetate in the cytoplasm. aldehyde dehydrogenase (acetaldehyde, NADP), encoded by ALD6.
- CoA + ATP + acetate -> acetyl-CoA + AMP + diphosphate in the cytoplasm. acetyl-CoA synthetase, encoded by ACS1.
- H2O + 3-methyl-2-oxobutanoate + acetyl-CoA -> H+ + 2-isopropylmalate + CoA in the cytoplasm. 2-isopropylmalate synthase, encoded by LEU4.
- 2-isopropylmalate -> H2O + 2-isopropylmaleic acid in the cytoplasm. 2-isopropylmalate hydratase, encoded by LEU1.
- H2O + 2-isopropylmaleic acid -> 2-isopropylmalate in the cytoplasm. 2-isopropylmalate hydratase, encoded by LEU1.
- H2O + 2-isopropylmaleic acid -> (2R,3S)-3-isopropylmalate in the cytoplasm. 3-isopropylmalate dehydratase, encoded by LEU1.
- (2R,3S)-3-isopropylmalate + S-adenosyl-L-methionine -> 3-hydroxy-2-isopropyl-4-methoxy-4-oxobutanoate + S-adenosyl-L-homocysteine in the cytoplasm. 3-isopropylmalate 3-methyltransferase, encoded by TMT1.
- H2O + S-adenosyl-L-homocysteine -> L-homocysteine + adenosine in the cytoplasm. adenosylhomocysteinase, encoded by SAH1.
- H+ + H2O + adenosine -> ammonium + inosine in the cytoplasm. adenosine deaminase, encoded by AAH1.
- phosphate + inosine -> hypoxanthine + alpha-D-ribose 1-phosphate(2-) in the cytoplasm. inosine phosphorylase, encoded by PNP1.
- alpha-D-ribose 1-phosphate(2-) -> ribose-5-phosphate in the cytoplasm. phosphopentomutase, encoded by PGM1.
- ribose-5-phosphate -> alpha-D-ribose 1-phosphate(2-) in the cytoplasm. phosphopentomutase, encoded by PGM1.
- alpha-D-ribose 1-phosphate(2-) -> ribose-5-phosphate in the cytoplasm. phosphopentomutase, encoded by PGM2.
- ribose-5-phosphate -> alpha-D-ribose 1-phosphate(2-) in the cytoplasm. phosphopentomutase, encoded by PGM2.
- alpha-D-ribose 1-phosphate(2-) -> ribose-5-phosphate in the cytoplasm. phosphopentomutase, encoded by PRM15.
- ribose-5-phosphate -> alpha-D-ribose 1-phosphate(2-) in the cytoplasm. phosphopentomutase, encoded by PRM15.
- guanine + alpha-D-ribose 1-phosphate(2-) -> phosphate + guanosine in the cytoplasm. guanosine phosphorylase, encoded by PNP1.
- phosphate + guanosine -> guanine + alpha-D-ribose 1-phosphate(2-) in the cytoplasm. guanosine phosphorylase, encoded by PNP1.
- hypoxanthine + alpha-D-ribose 1-phosphate(2-) -> phosphate + inosine in the cytoplasm. inosine phosphorylase, encoded by PNP1.
- ATP + inosine -> H+ + IMP + ADP in the cytoplasm. insosine kinase, no gene assigned.
- H2O + IMP -> phosphate + inosine in the cytoplasm. 5'-nucleotidase (IMP), encoded by ISN1.
- IMP + GTP + L-aspartate -> 2 H+ + phosphate + adenylo-succinate + GDP in the cytoplasm. adenylosuccinate synthase, encoded by ADE12.
- adenylo-succinate -> AMP + fumarate in the cytoplasm. adenylosuccinate lyase, encoded by ADE13.
- AMP + fumarate -> adenylo-succinate in the cytoplasm. adenylosuccinate lyase, encoded by ADE13.
- fumarate + L-arginine -> (N(omega)-L-arginino)succinic acid in the cytoplasm. argininosuccinate lyase, encoded by ARG4.
- (N(omega)-L-arginino)succinic acid -> fumarate + L-arginine in the cytoplasm. argininosuccinate lyase, encoded by ARG4.
- H2O + fumarate -> (S)-malate in the cytoplasm. fumarase, cytoplasmic, encoded by FUM1.
- (S)-malate -> H2O + fumarate in the cytoplasm. fumarase, cytoplasmic, encoded by FUM1.
- fumarate + (S)-dihydroorotate -> orotate + succinate in the cytoplasm. dihydoorotic acid dehydrogenase, encoded by URA1.
- PRPP + orotate -> diphosphate + orotidine 5'-(dihydrogen phosphate) in the cytoplasm. orotate phosphoribosyltransferase, encoded by URA5.
- diphosphate + orotidine 5'-(dihydrogen phosphate) -> PRPP + orotate in the cytoplasm. orotate phosphoribosyltransferase, encoded by URA5.
- PRPP + orotate -> diphosphate + orotidine 5'-(dihydrogen phosphate) in the cytoplasm. orotate phosphoribosyltransferase, encoded by URA10.
- diphosphate + orotidine 5'-(dihydrogen phosphate) -> PRPP + orotate in the cytoplasm. orotate phosphoribosyltransferase, encoded by URA10.
- adenine + PRPP -> AMP + diphosphate in the cytoplasm. adenine phosphoribosyltransferase, encoded by APT2.
- adenine + PRPP -> AMP + diphosphate in the cytoplasm. adenine phosphoribosyltransferase, encoded by APT1.
- PRPP + anthranilate -> diphosphate + N-(5-phospho-beta-D-ribosyl)anthranilate in the cytoplasm. anthranilate phosphoribosyltransferase, encoded by TRP4.
- N-(5-phospho-beta-D-ribosyl)anthranilate -> 1-(2-carboxyphenylamino)-1-deoxy-D-ribulose 5-phosphate in the cytoplasm. phosphoribosylanthranilate isomerase, encoded by TRP1.
- H+ + 1-(2-carboxyphenylamino)-1-deoxy-D-ribulose 5-phosphate -> H2O + CO2 + 1-C-(indol-3-yl)glycerol 3-phosphate in the cytoplasm. indole-3-glycerol-phosphate synthase, encoded by TRP3.
- L-serine + 1-C-(indol-3-yl)glycerol 3-phosphate -> H2O + glyceraldehyde 3-phosphate + L-tryptophan in the cytoplasm. tryptophan synthase (indoleglycerol phosphate), encoded by TRP5.
- dihydroxyacetone phosphate + glyceraldehyde 3-phosphate -> D-fructose 1,6-bisphosphate in the cytoplasm. fructose-bisphosphate aldolase, encoded by FBA1.
- H2O + D-fructose 1,6-bisphosphate -> phosphate + D-fructose 6-phosphate in the cytoplasm. fructose-bisphosphatase, encoded by FBP1.
- ATP + D-fructose 6-phosphate -> H+ + ADP + beta-D-fructose 2,6-bisphosphate in the cytoplasm. 6-phosphofructo-2-kinase, encoded by PFK26.
- H2O + beta-D-fructose 2,6-bisphosphate -> phosphate + D-fructose 6-phosphate in the cytoplasm. fructose-2,6-bisphosphate 2-phosphatase, encoded by YLR345W.
- ATP + D-fructose 6-phosphate -> H+ + ADP + beta-D-fructose 2,6-bisphosphate in the cytoplasm. 6-phosphofructo-2-kinase, encoded by PFK27.
- H2O + beta-D-fructose 2,6-bisphosphate -> phosphate + D-fructose 6-phosphate in the cytoplasm. fructose-2,6-bisphosphate 2-phosphatase, encoded by FBP26.
- D-fructose 6-phosphate -> D-glucose 6-phosphate in the cytoplasm. glucose-6-phosphate isomerase, encoded by PGI1.
- UDP-D-glucose + D-glucose 6-phosphate -> H+ + UDP + alpha,alpha-trehalose 6-phosphate in the cytoplasm. alpha,alpha-trehalose-phosphate synthase (UDP-forming), encoded by TPS1 and TPS2 and TSL1.
- H2O + alpha,alpha-trehalose 6-phosphate -> phosphate + trehalose in the cytoplasm. trehalose-phosphatase, encoded by TPS1 and TPS2 and TSL1.
- H2O + trehalose -> 2 D-glucose in the cytoplasm. alpha,alpha-trehalase, encoded by NTH1.
- ATP + D-glucose -> H+ + ADP + D-glucose 6-phosphate in the cytoplasm. hexokinase (D-glucose:ATP), encoded by NGK1.
- UDP-D-glucose + D-glucose 6-phosphate -> H+ + UDP + alpha,alpha-trehalose 6-phosphate in the cytoplasm. alpha,alpha-trehalose-phosphate synthase (UDP-forming), encoded by TPS1 and TPS2 and TPS3.
- H2O + alpha,alpha-trehalose 6-phosphate -> phosphate + trehalose in the cytoplasm. trehalose-phosphatase, encoded by TPS1 and TPS2 and TPS3.
- NADP(+) + D-glucose 6-phosphate -> H+ + NADPH + 6-O-phosphono-D-glucono-1,5-lactone in the cytoplasm. glucose 6-phosphate dehydrogenase, encoded by ZWF1.
- H2O + 6-O-phosphono-D-glucono-1,5-lactone -> H+ + 6-phospho-D-gluconate in the cytoplasm. 6-phosphogluconolactonase, encoded by SOL4.
- NADP(+) + 6-phospho-D-gluconate -> NADPH + CO2 + D-ribulose 5-phosphate in the cytoplasm. phosphogluconate dehydrogenase, encoded by GND2.
- D-ribulose 5-phosphate -> H+ + formate + 2-hydroxy-3-oxobutyl phosphate in the cytoplasm. 3,4-dihydroxy-2-butanone-4-phosphate synthase, encoded by RIB3.
- 2-hydroxy-3-oxobutyl phosphate + 5-amino-6-(D-ribitylamino)uracil -> 2 H2O + phosphate + 6,7-dimethyl-8-(1-D-ribityl)lumazine in the cytoplasm. riboflavin synthase, encoded by RIB4.
- 2 6,7-dimethyl-8-(1-D-ribityl)lumazine -> riboflavin + 5-amino-6-(D-ribitylamino)uracil in the cytoplasm. riboflavin synthase, encoded by RIB5.
- ATP + riboflavin -> H+ + ADP + FMN in the cytoplasm. riboflavin kinase, encoded by FMN1.
- H+ + ATP + FMN -> diphosphate + FAD in the cytoplasm. FMN adenylyltransferase, encoded by FAD1.
- H+ + NADH + FMN -> NAD + FMNH2 in the cytoplasm. FMN reductase, encoded by LOT6.
- fumarate + FMNH2 -> FMN + succinate in the cytoplasm. fumarate reductase (FMN), encoded by FRD1.
- H+ + NADPH + FMN -> NADP(+) + FMNH2 in the cytoplasm. FMN reductase, encoded by LOT6.
- oxygen + FMNH2 + Ethylnitronate -> 2 H+ + H2O + acetaldehyde + FMN + Nitrite in the cytoplasm. ethylnitronate:oxygen 2-oxidoreductase (nitrite-forming), encoded by YJR149W.
- 2 acetaldehyde -> (R)-acetoin in the cytoplasm. acetaldehyde condensation, encoded by PDC6.
- (R)-acetoin + H+ + NADH -> (R,R)-2,3-butanediol + NAD in the cytoplasm. (R,R)-butanediol dehydrogenase, encoded by BDH1.
- (R,R)-2,3-butanediol + NAD -> (R)-acetoin + H+ + NADH in the cytoplasm. (R,R)-butanediol dehydrogenase, encoded by BDH1.
- (R)-acetoin + NAD -> H+ + NADH + diacetyl in the cytoplasm. (R)-Acetoin:NAD+ oxidoreductase, encoded by BDH2.
- H+ + NADH + diacetyl -> (R)-acetoin + NAD in the cytoplasm. (R)-Acetoin:NAD+ oxidoreductase, encoded by BDH2.
- 2 acetaldehyde -> (R)-acetoin in the cytoplasm. acetaldehyde condensation, encoded by PDC1.
- 2 acetaldehyde -> (R)-acetoin in the cytoplasm. acetaldehyde condensation, encoded by PDC5.
- pyruvate + H+ + acetaldehyde -> (R)-acetoin + CO2 in the cytoplasm. pyruvate decarboxylase (acetoin-forming), encoded by PDC6.
- pyruvate + H+ + acetaldehyde -> (R)-acetoin + CO2 in the cytoplasm. pyruvate decarboxylase (acetoin-forming), encoded by PDC1.
- pyruvate + H+ + acetaldehyde -> (R)-acetoin + CO2 in the cytoplasm. pyruvate decarboxylase (acetoin-forming), encoded by PDC5.
- H+ + NADH + acetaldehyde -> NAD + ethanol in the cytoplasm. alcohol dehydrogenase, (acetaldehyde to ethanol), encoded by ADH5.
- acetyl-CoA + ethanol -> CoA + ethyl acetate in the cytoplasm. alcohol acetyltransferase (ethanol), encoded by ATF2.
- H2O + ethyl acetate -> H+ + acetate + ethanol in the cytoplasm. ethyl acetate-hydrolyzing esterase, encoded by IAH1.
- CoA + ATP + acetate -> acetyl-CoA + AMP + diphosphate in the cytoplasm. acetyl-CoA synthetase, encoded by ACS2.
- H2O + 3-methyl-2-oxobutanoate + acetyl-CoA -> H+ + 2-isopropylmalate + CoA in the cytoplasm. 2-isopropylmalate synthase, encoded by LEU9.
- 2 acetyl-CoA -> CoA + acetoacetyl-CoA in the cytoplasm. acetyl-CoA C-acetyltransferase, encoded by ERG10.
- CoA + acetoacetyl-CoA -> 2 acetyl-CoA in the cytoplasm. acetyl-CoA C-acetyltransferase, encoded by ERG10.
- acetyl-CoA + ATP + bicarbonate -> H+ + phosphate + ADP + malonyl-CoA in the cytoplasm. acetyl-CoA carboxylase, reaction, encoded by BPL1 and ACC1.
- 21 H+ + 14 NADPH + acetyl-CoA + 7 malonyl-CoA -> 7 H2O + 14 NADP(+) + 7 CoA + 7 CO2 + palmitoyl-CoA in the cytoplasm. fatty-acyl-CoA synthase (n-C16:0CoA), encoded by FAS1 and FAS2.
- H2O + NADP(+) + indol-3-ylacetaldehyde -> 2 H+ + NADPH + indole-3-acetate in the cytoplasm. aldehyde dehydrogenase (indole-3-acetaldehyde, NADP), encoded by ALD6.
- ammonium + indole-3-acetate -> H2O + (Indol-3-yl)acetamide in the cytoplasm. Indole-3-acetamide amidohydrolase, encoded by AMD2.
- H2O + (Indol-3-yl)acetamide -> ammonium + indole-3-acetate in the cytoplasm. Indole-3-acetamide amidohydrolase, encoded by AMD2.
- NADP(+) + zymosterol intermediate 1c -> H+ + NADPH + CO2 + zymosterol intermediate 2 in the cytoplasm. C-3 sterol dehydrogenase, encoded by ERG26.
- H+ + NADPH + zymosterol intermediate 2 -> NADP(+) + zymosterol in the cytoplasm. C-3 sterol keto reductase (zymosterol), encoded by ERG27.
- NADP(+) + D-arabinose -> H+ + NADPH + D-arabinono-1,4-lactone in the cytoplasm. D-arabinose 1-dehydrogenase (NADP), encoded by ARA1.
- oxygen + D-arabinono-1,4-lactone -> hydrogen peroxide + dehydro-D-arabinono-1,4-lactone in the cytoplasm. D-arabinono-1,4-lactone oxidase, encoded by ALO1.
- hydrogen peroxide + dehydro-D-arabinono-1,4-lactone -> oxygen + D-arabinono-1,4-lactone in the cytoplasm. D-arabinono-1,4-lactone oxidase, encoded by ALO1.
- NADP(+) + glycerol -> H+ + NADPH + glycerone in the cytoplasm. glycerol dehydrogenase (NADP-dependent), encoded by GCY1. Closed in the default model.
- ATP + glycerone -> H+ + ADP + dihydroxyacetone phosphate in the cytoplasm. dihydroxyacetone kinase, encoded by DAK2.
- D-glyceraldehyde + dihydroxyacetone phosphate -> D-fructose 1-phosphate in the cytoplasm. D-fructose 1-phosphate D-glyceraldehyde-3-phosphate-lyase, encoded by FBA1.
- D-fructose 1-phosphate -> D-glyceraldehyde + dihydroxyacetone phosphate in the cytoplasm. D-fructose 1-phosphate D-glyceraldehyde-3-phosphate-lyase, encoded by FBA1.
- H+ + NADPH + D-glyceraldehyde -> NADP(+) + glycerol in the cytoplasm. alcohol dehydrogenase (glycerol, NADP), encoded by YPR1.
- ATP + glycerol -> H+ + ADP + glycerol 3-phosphate in the cytoplasm. glycerol kinase, encoded by GUT1.
- H2O + glycerol 3-phosphate -> phosphate + glycerol in the cytoplasm. glycerol-3-phosphatase, encoded by GPP2.
- H2O + glycerol 3-phosphate -> phosphate + glycerol in the cytoplasm. glycerol-3-phosphatase, encoded by GPP1.
- NADP(+) + isocitrate -> NADPH + 2-oxoglutarate + CO2 in the cytoplasm. isocitrate dehydrogenase (NADP), encoded by IDP2. Closed in the default model.
- 2-oxoglutarate + L-2-aminoadipate -> 2-oxoadipic acid + L-glutamate in the cytoplasm. 2-aminoadipate transaminase, encoded by YER152C.
- 2-oxoadipic acid + L-glutamate -> 2-oxoglutarate + L-2-aminoadipate in the cytoplasm. 2-aminoadipate transaminase, encoded by YER152C.
- 2-oxoglutarate + L-2-aminoadipate -> 2-oxoadipic acid + L-glutamate in the cytoplasm. 2-aminoadipate transaminase, encoded by ARO8.
- 2-oxoadipic acid + L-glutamate -> 2-oxoglutarate + L-2-aminoadipate in the cytoplasm. 2-aminoadipate transaminase, encoded by ARO8.
- 2-oxoglutarate + L-2-aminoadipate -> 2-oxoadipic acid + L-glutamate in the cytoplasm. 2-aminoadipate transaminase, encoded by BNA3.
- 2-oxoadipic acid + L-glutamate -> 2-oxoglutarate + L-2-aminoadipate in the cytoplasm. 2-aminoadipate transaminase, encoded by BNA3.
- 2-oxoglutarate + gamma-aminobutyrate -> L-glutamate + succinic semialdehyde in the cytoplasm. 4-aminobutyrate transaminase, encoded by UGA1.
- 4-methylthio-2-oxobutanoate + L-glutamate -> 2-oxoglutarate + L-methionine in the cytoplasm. 2-keto-4-methylthiobutyrate transamination, encoded by BAT1.
- 2-oxoglutarate + L-aspartate -> L-glutamate + oxaloacetate in the cytoplasm. aspartate transaminase, encoded by AAT2.
- 4-methylthio-2-oxobutanoate + L-glutamate -> 2-oxoglutarate + L-methionine in the cytoplasm. 2-keto-4-methylthiobutyrate transamination, encoded by BAT2.
- H+ + ammonium + NADPH + 2-oxoglutarate -> H2O + NADP(+) + L-glutamate in the cytoplasm. glutamate dehydrogenase (NADP), encoded by GDH3.
- 4-methylthio-2-oxobutanoate + L-glutamate -> 2-oxoglutarate + L-methionine in the cytoplasm. 2-keto-4-methylthiobutyrate transamination, encoded by ARO8.
- H+ + ammonium + NADPH + 2-oxoglutarate -> H2O + NADP(+) + L-glutamate in the cytoplasm. glutamate dehydrogenase (NADP), encoded by GDH1.
- 4-methylthio-2-oxobutanoate + L-glutamate -> 2-oxoglutarate + L-methionine in the cytoplasm. 2-keto-4-methylthiobutyrate transamination, encoded by ARO9.
- H+ + NADH + 2-oxoglutarate + L-glutamine -> NAD + 2 L-glutamate in the cytoplasm. glutamate synthase (NADH2), encoded by GLT1.
- L-glutamate + oxaloacetate -> 2-oxoglutarate + L-aspartate in the cytoplasm. aspartate transaminase, encoded by AAT2.
- NADPH + 2-oxoglutarate + CO2 -> NADP(+) + isocitrate in the cytoplasm. isocitrate dehydrogenase (NADP), encoded by IDP2. Closed in the default model.
- isocitrate -> glyoxylate + succinate in the cytoplasm. isocitrate lyase, encoded by ICL1.
- L-alanine + glyoxylate -> pyruvate + L-glycine in the cytoplasm. alanine glyoxylate aminotransferase, encoded by AGX1.
- ATP + L-glycine + L-gamma-glutamyl-L-cysteine -> H+ + phosphate + ADP + glutathione in the cytoplasm. glutathione synthetase, encoded by GSH2.
- NAD + formaldehyde + glutathione -> H+ + NADH + S-formylglutathione in the cytoplasm. formaldehyde dehydrogenase, encoded by SFA1.
- H2O + S-formylglutathione -> H+ + formate + glutathione in the cytoplasm. S-formylglutathione hydralase, encoded by YJL068C.
- NAD + formate -> NADH + CO2 in the cytoplasm. formate dehydrogenase, encoded by FDH1.
- formate + ATP + THF -> phosphate + ADP + 10-formyl-THF in the cytoplasm. formate-tetrahydrofolate ligase, encoded by ADE3.
- phosphate + ADP + 10-formyl-THF -> formate + ATP + THF in the cytoplasm. formate-tetrahydrofolate ligase, encoded by ADE3. Closed in the default model.
- H+ + formate + glutathione -> H2O + S-formylglutathione in the cytoplasm. S-formylglutathione hydralase, encoded by YJL068C.
- L-serine + THF -> H2O + 5,10-methylenetetrahydrofolate + L-glycine in the cytoplasm. glycine hydroxymethyltransferase, encoded by SHM2.
- 2 H+ + NADPH + 5,10-methylenetetrahydrofolate -> NADP(+) + 5-methyltetrahydrofolate in the cytoplasm. 5,10-methylenetetrahydrofolate reductase (NADPH), encoded by MET13.
- 5-methyltetrahydrofolate + L-homocysteine -> H+ + L-methionine + THF in the cytoplasm. methionine synthase, encoded by MET6.
- H2O + L-methionine + ATP -> phosphate + S-adenosyl-L-methionine + diphosphate in the cytoplasm. methionine adenosyltransferase, encoded by SAM2.
- H+ + S-adenosyl-L-methionine -> CO2 + S-adenosylmethioninamine in the cytoplasm. adenosylmethionine decarboxylase, encoded by SPE2.
- S-adenosylmethioninamine + putrescine -> H+ + 5'-S-methyl-5'-thioadenosine + spermidine in the cytoplasm. spermidine synthase, encoded by SPE3.
- phosphate + 5'-S-methyl-5'-thioadenosine -> adenine + S-methyl-5-thio-alpha-D-ribose 1-phosphate in the cytoplasm. 5'-methylthioadenosine phosphorylase, encoded by MEU1.
- H+ + H2O + adenine -> ammonium + hypoxanthine in the cytoplasm. adenine deaminase, encoded by AAH1.
- hypoxanthine + PRPP -> IMP + diphosphate in the cytoplasm. hypoxanthine phosphoribosyltransferase (Hypoxanthine), encoded by HPT1.
- NAD + H2O + IMP -> H+ + NADH + xanthosine-5-phosphate in the cytoplasm. IMP dehydrogenase, encoded by IMD2.
- H2O + L-glutamine + ATP + xanthosine-5-phosphate -> 2 H+ + L-glutamate + AMP + GMP + diphosphate in the cytoplasm. GMP synthase, encoded by GUA1.
- GMP + ATP -> ADP + GDP in the cytoplasm. guanylate kinase, encoded by GUK1.
- GMP + dATP -> GDP + dADP in the cytoplasm. guanylate kinase (GMP:dATP), encoded by GUK1.
- GDP + dADP -> GMP + dATP in the cytoplasm. guanylate kinase (GMP:dATP), encoded by GUK1.
- H+ + H2O + dATP -> ammonium + dITP in the cytoplasm. dATP deamination, no gene assigned.
- ADP + dITP -> ATP + dIDP in the cytoplasm. nucleoside diphosphate kinase, encoded by YNK1.
- ATP + dIDP -> ADP + dITP in the cytoplasm. nucleoside diphosphate kinase, encoded by YNK1.
- H2O + dATP -> H+ + dAMP + diphosphate in the cytoplasm. Inosine triphosphate pyrophosphatase (ITPase) (Inosine triphosphatase) (EC 3.6.1.9) (Hydroxylaminopurine sensitivity protein 1) (Non-canonical purine NTP pyrophosphatase) (Non-standard purine NTP pyrophosphatase) (Nucleoside-triphosphate diphosphatase) (Nucleoside-triphosphate pyrophosphatase) (NTPase), encoded by HAM1.
- H2O + dAMP -> phosphate + 2'-deoxyadenosine in the cytoplasm. 5'-nucleotidase (dAMP), no gene assigned.
- H+ + H2O + 2'-deoxyadenosine -> ammonium + 2'-deoxyinosine in the cytoplasm. deoxyadenosine deaminase, encoded by AAH1.
- dAMP + ATP -> ADP + dADP in the cytoplasm. deoxyadenylate kinase, encoded by FAP7.
- ATP + dADP -> ADP + dATP in the cytoplasm. nucleoside diphosphate kinase, encoded by YNK1.
- H2O + dATP -> H+ + phosphate + dADP in the cytoplasm. Endopolyphosphatase (EC 3.6.1.10) (Deoxyadenosine triphosphate phosphohydrolase) (dATP phosphohydrolase) (EC 3.6.1.-) (Exopolyphosphatase) (EC 3.6.1.11) (Phosphate metabolism protein 5), encoded by PPN1.
- H+ + H2O + dADP -> ammonium + dIDP in the cytoplasm. dADP deamination, no gene assigned.
- ADP + dADP -> dAMP + ATP in the cytoplasm. deoxyadenylate kinase, encoded by FAP7.
- 0.0036 dAMP + 0.0024 dCMP + 0.0024 dGMP + 0.0036 dTMP -> DNA in the cytoplasm. DNA pseudoreaction, no gene assigned.
- 30 H2O + 30 ATP + lipid + 0.31 protein + carbohydrate + RNA + DNA + cofactor + ion -> 30 H+ + 30 phosphate + 30 ADP + biomass in the cytoplasm. biomass pseudoreaction, no gene assigned.
- H2O + GMP -> phosphate + guanosine in the cytoplasm. 5'-nucleotidase (GMP), encoded by PHM8.
- ATP + guanosine -> H+ + GMP + ADP in the cytoplasm. guanosine kinase, no gene assigned.
- 0.0445348 AMP + 0.0445348 GMP + 0.0432762 CMP + 0.0579921 UMP -> RNA in the cytoplasm. RNA pseudoreaction, no gene assigned.
- L-glutamate + ATP + 7,8-dihydropteroate -> H+ + phosphate + ADP + dihydrofolic acid in the cytoplasm. dihydrofolate synthase, encoded by FOL3.
- H+ + NADPH + dihydrofolic acid -> NADP(+) + THF in the cytoplasm. dihydrofolate reductase, encoded by DFR1.
- NADP(+) + L-allothreonine -> H+ + NADPH + L-2-amino-3-oxobutanoate in the cytoplasm. L-allo-threonine dehydrogenase, encoded by ORA1.
- CoA + L-2-amino-3-oxobutanoate -> acetyl-CoA + L-glycine in the cytoplasm. glycine C-acetyltransferase, no gene assigned.
- acetyl-CoA + 2-methylbutanol -> CoA + 2-methylbutyl acetate in the cytoplasm. alcohol acetyltransferase (2-methylbutanol), encoded by ATF2.
- acetyl-CoA + 2-methylbutanol -> CoA + 2-methylbutyl acetate in the cytoplasm. alcohol acetyltransferase (2-methylbutanol), encoded by ATF1.
- acetyl-CoA + ethanol -> CoA + ethyl acetate in the cytoplasm. alcohol acetyltransferase (ethanol), encoded by ATF1.
- acetyl-CoA + isoamylol -> CoA + isoamyl acetate in the cytoplasm. alcohol acetyltransferase (isoamyl alcohol), encoded by ATF2.
- H2O + isoamyl acetate -> H+ + acetate + isoamylol in the cytoplasm. isoamyl acetate-hydrolyzing esterase, encoded by IAH1.
- H2O + N(alpha)-acetyl-L-methionine <-> L-methionine + acetate in the cytoplasm. N-Acyl-Aliphatic-L-Amino Acid Amidohydrolase, no gene assigned.
- H+ + acetate + Hydroquinone -> H2O + 4-hydroxyphenyl acetate in the cytoplasm. Carboxylic ester hydrolases, no gene assigned.
- H2O + L-methionine + ATP -> phosphate + S-adenosyl-L-methionine + diphosphate in the cytoplasm. methionine adenosyltransferase, encoded by SAM1.
- S-adenosyl-L-methionine + 8-amino-7-oxononanoate -> 7,8-diaminononanoate + S-adenosyl-4-methylthio-2-oxobutanoate in the cytoplasm. adenosylmethionine-8-amino-7-oxononanoate transaminase, encoded by BIO3.
- 7,8-diaminononanoate + S-adenosyl-4-methylthio-2-oxobutanoate -> S-adenosyl-L-methionine + 8-amino-7-oxononanoate in the cytoplasm. adenosylmethionine-8-amino-7-oxononanoate transaminase, encoded by BIO3.
- S-adenosyl-L-methionine + 2-(3-amino-3-carboxypropyl)-L-histidine -> H+ + S-adenosyl-L-homocysteine + 2-[3-carboxy-3-(methylammonio)propyl]-L-histidine in the cytoplasm. diphthine synthase, encoded by DPH5.
- H+ + S-adenosyl-L-homocysteine + [cytochrome c]-N6-methyl-L-lysine -> S-adenosyl-L-methionine + [cytochrome c]-L-lysine in the cytoplasm. Cytochrome c lysine N-methyltransferase 1 (EC 2.1.1.59), encoded by CTM1.
- S-adenosyl-L-methionine + L-histidine -> H+ + S-adenosyl-L-homocysteine + N(pros)-methyl-L-histidine in the cytoplasm. hnRNP arginine N-methyltransferase, encoded by HMT1.
- S-adenosyl-L-homocysteine + Protein C-terminal S-farnesyl-L-cysteine methyl ester -> S-adenosyl-L-methionine + Protein C-terminal S-farnesyl-L-cysteine in the cytoplasm. S-Adenosyl-L-methionine:protein-C-terminal-S-farnesyl-L-cysteine O-methyltransferase, encoded by STE14.
- S-adenosyl-L-methionine + L-homocysteine -> H+ + L-methionine + S-adenosyl-L-homocysteine in the cytoplasm. homocysteine S-methyltransferase, encoded by MHT1.
- L-methionine + ATP + tRNA(Met) -> AMP + diphosphate + Met-tRNA(Met) in the cytoplasm. methionyl-tRNA synthetase, encoded by MES1.
- 0.527012 Ala-tRNA(Ala) + 0.184592 Arg-tRNA(Arg) + 0.11682 Asn-tRNA(Asn) + 0.341731 Asp-tRNA(Asp) + 0.00758126 Cys-tRNA(Cys) + 0.12107 Gln-tRNA(Gln) + 0.34667 Glu-tRNA(Glu) + 0.333575 Gly-tRNA(Gly) + 0.0761572 His-tRNA(His) + 0.22135 Ile-tRNA(Ile) + 0.340467 Leu-tRNA(Leu) + 0.328751 Lys-tRNA(Lys) + 0.0582379 Met-tRNA(Met) + 0.153808 Phe-tRNA(Phe) + 0.189187 Pro-tRNA(Pro) + 0.212964 Ser-tRNA(Ser) + 0.219857 Thr-tRNA(Thr) + 0.0326224 Trp-tRNA(Trp) + 0.117165 Tyr-tRNA(Tyr) + 0.30394 Val-tRNA(Val) -> 0.527012 tRNA(Ala) + 0.184592 tRNA(Arg) + 0.11682 tRNA(Asn) + 0.341731 tRNA(Asp) + 0.00758126 tRNA(Cys) + 0.12107 tRNA(Gln) + 0.34667 tRNA(Glu) + 0.333575 tRNA(Gly) + 0.0761572 tRNA(His) + 0.22135 tRNA(Ile) + 0.340467 tRNA(Leu) + 0.328751 tRNA(Lys) + 0.0582379 tRNA(Met) + 0.153808 tRNA(Phe) + 0.189187 tRNA(Pro) + 0.212964 tRNA(Ser) + 0.219857 tRNA(Thr) + 0.0326224 tRNA(Trp) + 0.117165 tRNA(Tyr) + 0.30394 tRNA(Val) + protein in the cytoplasm. protein pseudoreaction, no gene assigned.
- L-alanine + ATP + tRNA(Ala) -> AMP + diphosphate + Ala-tRNA(Ala) in the cytoplasm. alanyl-tRNA synthetase, encoded by ALA1.
- 2142 H2O + 1071 ATP + 1071 GTP + 44 Ala-tRNA(Ala) + 9 Arg-tRNA(Arg) + 27 Asn-tRNA(Asn) + 13 Asp-tRNA(Asp) + Cys-tRNA(Cys) + 9 Gln-tRNA(Gln) + 9 Glu-tRNA(Glu) + 43 Gly-tRNA(Gly) + 16 His-tRNA(His) + 49 Ile-tRNA(Ile) + 68 Leu-tRNA(Leu) + 10 Lys-tRNA(Lys) + 22 Met-tRNA(Met) + 44 Phe-tRNA(Phe) + 25 Pro-tRNA(Pro) + 43 Ser-tRNA(Ser) + 31 Thr-tRNA(Thr) + 10 Trp-tRNA(Trp) + 24 Tyr-tRNA(Tyr) + 38 Val-tRNA(Val) -> 2142 H+ + 2142 phosphate + 1071 ADP + 1071 GDP + 44 tRNA(Ala) + 9 tRNA(Arg) + 27 tRNA(Asn) + 13 tRNA(Asp) + tRNA(Cys) + 9 tRNA(Gln) + 9 tRNA(Glu) + 43 tRNA(Gly) + 16 tRNA(His) + 49 tRNA(Ile) + 68 tRNA(Leu) + 10 tRNA(Lys) + 22 tRNA(Met) + 44 tRNA(Phe) + 25 tRNA(Pro) + 43 tRNA(Ser) + 31 tRNA(Thr) + 10 tRNA(Trp) + 24 tRNA(Tyr) + 38 tRNA(Val) + Q0045_peptide in the cytoplasm. r_Q0045_peptide_translation, no gene assigned.
- L-glycine + tRNA(Ala) -> H2O + Glycyl-tRNA(Ala) in the cytoplasm. D-aminoacyl-tRNA deacylase (DTD) (EC 3.1.1.96) (D-tyrosyl-tRNA(Tyr) deacylase) (Gly-tRNA(Ala) deacylase) (EC 3.1.1.-), encoded by DTD1.
- H2O + Glycyl-tRNA(Ala) -> L-glycine + tRNA(Ala) in the cytoplasm. D-aminoacyl-tRNA deacylase (DTD) (EC 3.1.1.96) (D-tyrosyl-tRNA(Tyr) deacylase) (Gly-tRNA(Ala) deacylase) (EC 3.1.1.-), encoded by DTD1.
- H2O + 5,10-methylenetetrahydrofolate + L-glycine -> L-serine + THF in the cytoplasm. glycine hydroxymethyltransferase, encoded by SHM2.
- L-homocysteine + L-serine -> H2O + L-cystathionine in the cytoplasm. cystathionine beta-synthase, encoded by CYS4.
- H2O + L-cystathionine -> pyruvate + ammonium + L-homocysteine in the cytoplasm. cystathionine b-lyase, encoded by IRC7.
- 5-methyltetrahydropteroyltri-L-glutamic acid + L-homocysteine -> L-methionine + tetrahydropteroyltri-L-glutamic acid in the cytoplasm. 5-methyltetrahydropteroyltriglutamate-homocysteine S-methyltransferase, encoded by MET6.
- H2O + L-methionine + TRX1 disulphide -> TRX1 + L-methionine (S)-S-oxide in the cytoplasm. L-methionine:thioredoxin-disulfide S-oxidoreductase, encoded by MXR1.
- hydrogen peroxide + TRX1 -> 2 H2O + TRX1 disulphide in the cytoplasm. hydrogen peroxide reductase (thioredoxin), encoded by TSA2 and TRX2.
- H+ + NADPH + TRX1 disulphide -> NADP(+) + TRX1 in the cytoplasm. thioredoxin reductase (NADPH), encoded by TRR1 and TRX2.
- NADP(+) + L-serine -> H+ + NADPH + L-alpha-formylglycine in the cytoplasm. L-serine dehydrogenase, encoded by ORA1.
- NADP(+) + 5,10-methylenetetrahydrofolate -> NADPH + 5,10-methenyl-THF in the cytoplasm. methylenetetrahydrofolate dehydrogenase (NADP), encoded by ADE3.
- H2O + 5,10-methenyl-THF -> H+ + 10-formyl-THF in the cytoplasm. methenyltetrahydrofolate cyclohydrolase, encoded by ADE3.
- 10-formyl-THF + 5-phospho-ribosyl-glycineamide -> H+ + 5'-phosphoribosyl-N-formylglycineamide + THF in the cytoplasm. glycinamide ribotide transformylase, encoded by ADE8.
- H2O + L-glutamine + ATP + 5'-phosphoribosyl-N-formylglycineamide -> H+ + phosphate + L-glutamate + ADP + 5'-phosphoribosyl-N-formylglycineamidine in the cytoplasm. 5'-phosphoribosylformyl glycinamidine synthetase, encoded by ADE6.
- ATP + 5'-phosphoribosyl-N-formylglycineamidine -> 2 H+ + phosphate + ADP + 5'-phosphoribosyl-5-aminoimidazole in the cytoplasm. phopshoribosylaminoimidazole synthetase, encoded by ADE57.
- H2O + CO2 + ATP + 5'-phosphoribosyl-5-aminoimidazole -> H+ + phosphate + ADP + phosphoribosyl-carboxy-aminoimidazole in the cytoplasm. phosphoribosylaminoimidazole-carboxylase, encoded by ADE2.
- ATP + L-aspartate + phosphoribosyl-carboxy-aminoimidazole -> H+ + phosphate + ADP + 5'-phosphoribosyl-4-(N-succinocarboxamide)-5-aminoimidazole in the cytoplasm. phosphoribosyl amino imidazolesuccinocarbozamide synthetase, encoded by ADE1.
- 5'-phosphoribosyl-4-(N-succinocarboxamide)-5-aminoimidazole -> AICAR + fumarate in the cytoplasm. adenylosuccinate lyase (AICAR), encoded by ADE13.
- AICAR + 10-formyl-THF -> THF + phosphoribosyl-formamido-carboxamide in the cytoplasm. phosphoribosylaminoimidazolecarboxamide formyltransferase, encoded by ADE16.
- phosphoribosyl-formamido-carboxamide -> H2O + IMP in the cytoplasm. inosine monophosphate cyclohydrolase, encoded by ADE16.
- NAD + H2O + IMP -> H+ + NADH + xanthosine-5-phosphate in the cytoplasm. IMP dehydrogenase, encoded by IMD3.
- H2O + xanthosine-5-phosphate -> phosphate + xanthosine in the cytoplasm. 5'-nucleotidase (XMP), no gene assigned.
- NAD + H2O + IMP -> H+ + NADH + xanthosine-5-phosphate in the cytoplasm. IMP dehydrogenase, encoded by IMD4.
- H2O + IMP -> phosphoribosyl-formamido-carboxamide in the cytoplasm. inosine monophosphate cyclohydrolase, encoded by ADE16.
- phosphoribosyl-formamido-carboxamide -> H2O + IMP in the cytoplasm. inosine monophosphate cyclohydrolase, encoded by ADE17.
- H2O + IMP -> phosphoribosyl-formamido-carboxamide in the cytoplasm. inosine monophosphate cyclohydrolase, encoded by ADE17.
- THF + phosphoribosyl-formamido-carboxamide -> AICAR + 10-formyl-THF in the cytoplasm. phosphoribosylaminoimidazolecarboxamide formyltransferase, encoded by ADE16.
- 10-formyl-THF + L-tyrosine -> H+ + THF + N-formyl-L-tyrosine in the cytoplasm. L-tyrosine N-formyltransferase, encoded by DIT1.
- H+ + NADPH + 2 N-formyl-L-tyrosine -> NADP(+) + N,N'-diformyldityrosine in the cytoplasm. N-formyltyrosine oxidase, encoded by DIT2 and DIT1.
- NADP(+) + 6-phospho-D-gluconate -> NADPH + CO2 + D-ribulose 5-phosphate in the cytoplasm. phosphogluconate dehydrogenase, encoded by GND1.
- D-ribulose 5-phosphate -> ribose-5-phosphate in the cytoplasm. ribose-5-phosphate isomerase, encoded by RKI1.
- ATP + ribose-5-phosphate -> H+ + AMP + PRPP in the cytoplasm. phosphoribosylpyrophosphate synthetase, encoded by PRS1 and PRS2.
- ATP + PRPP -> diphosphate + 5-phosphoribosyl-ATP in the cytoplasm. ATP phosphoribosyltransferase, encoded by HIS1.
- H2O + 5-phosphoribosyl-ATP -> H+ + diphosphate + 1-(5-phosphoribosyl)-5'-AMP in the cytoplasm. phosphoribosyl-ATP pyrophosphatase, encoded by HIS4.
- H2O + 1-(5-phosphoribosyl)-5'-AMP -> 1-(5-phospho-D-ribosyl)-5-[(5-phospho-D-ribosylamino)methylideneamino]imidazole-4-carboxamide in the cytoplasm. phosphoribosyl-AMP cyclohydrolase, encoded by HIS4.
- 1-(5-phospho-D-ribosyl)-5-[(5-phospho-D-ribosylamino)methylideneamino]imidazole-4-carboxamide -> 5-[(5-phospho-1-deoxy-D-ribulos-1-ylamino)methylideneamino]-1-(5-phospho-D-ribosyl)imidazole-4-carboxamide in the cytoplasm. 1-(5-phosphoribosyl)-5-[(5-phosphoribosylamino)methylideneamino)imidazole-4-carboxamide isomerase, encoded by HIS6.
- 5-[(5-phospho-1-deoxy-D-ribulos-1-ylamino)methylideneamino]-1-(5-phospho-D-ribosyl)imidazole-4-carboxamide + L-glutamine -> H+ + L-glutamate + AICAR + D-erythro-1-(imidazol-4-yl)glycerol 3-phosphate in the cytoplasm. Imidazole-glycerol-3-phosphate synthase, encoded by HIS7.
- AICAR + 10-formyl-THF -> THF + phosphoribosyl-formamido-carboxamide in the cytoplasm. phosphoribosylaminoimidazolecarboxamide formyltransferase, encoded by ADE17.
- THF + phosphoribosyl-formamido-carboxamide -> AICAR + 10-formyl-THF in the cytoplasm. phosphoribosylaminoimidazolecarboxamide formyltransferase, encoded by ADE17.
- H+ + 10-formyl-THF -> H2O + 5,10-methenyl-THF in the cytoplasm. methenyltetrahydrofolate cyclohydrolase, encoded by ADE3.
- NADPH + 5,10-methenyl-THF -> NADP(+) + 5,10-methylenetetrahydrofolate in the cytoplasm. methylenetetrahydrofolate dehydrogenase (NADP), encoded by ADE3.
- 2 H+ + NADPH + 5,10-methylenetetrahydrofolate -> NADP(+) + 5-methyltetrahydrofolate in the cytoplasm. 5,10-methylenetetrahydrofolate reductase (NADPH), encoded by MET12.
- NADP(+) + prephenate -> NADPH + CO2 + 3-(4-hydroxyphenyl)pyruvate in the cytoplasm. prephenate dehydrogenase (NADP), encoded by TYR1.
- L-glutamate + 3-(4-hydroxyphenyl)pyruvate -> 2-oxoglutarate + L-tyrosine in the cytoplasm. tyrosine transaminase, encoded by ARO8.
- 2-oxoglutarate + L-isoleucine -> L-glutamate + (S)-3-methyl-2-oxopentanoate in the cytoplasm. isoleucine transaminase, encoded by BAT2.
- H+ + (S)-3-methyl-2-oxopentanoate -> CO2 + 2-methylbutanal in the cytoplasm. 3-methyl-2-oxopentanoate decarboxylase, encoded by THI3.
- H+ + NADH + 2-methylbutanal -> NAD + 2-methylbutanol in the cytoplasm. aldehyde dehydrogenase (2-methylbutanol, NAD), encoded by ADH5.
- H+ + NADH + 2-methylbutanal -> NAD + 2-methylbutanol in the cytoplasm. aldehyde dehydrogenase (2-methylbutanol, NAD), encoded by SFA1.
- H+ + NADH + 2-methylbutanal -> NAD + 2-methylbutanol in the cytoplasm. aldehyde dehydrogenase (2-methylbutanol, NAD), encoded by ADH1.
- H+ + NADPH + 2-methylbutanal -> NADP(+) + 2-methylbutanol in the cytoplasm. aldehyde dehydrogenase (2-methylbutanol, NADP), encoded by ADH7.
- H2O + NADP(+) + succinic semialdehyde -> 2 H+ + NADPH + succinate in the cytoplasm. succinate-semialdehyde dehydrogenase (NADP), encoded by UGA2.
- FAD + succinate -> fumarate + FADH2 in the cytoplasm. soluble fumarate reductase, encoded by FRD1.
- fumarate + FADH2 -> FAD + succinate in the cytoplasm. soluble fumarate reductase, encoded by FRD1.
- H+ + L-cystathionine + succinate -> L-cysteine + O-succinyl-L-homoserine in the cytoplasm. O-succinylhomoserine lyase (L-cysteine), encoded by HSU1.
- L-cysteine + O-acetyl-L-homoserine -> H+ + acetate + L-cystathionine in the cytoplasm. cystathionine gamma-synthase, encoded by STR2.
- H2O + L-cystathionine -> pyruvate + ammonium + L-homocysteine in the cytoplasm. cystathionine b-lyase, encoded by STR3.
- S-adenosyl-L-methionine + L-homocysteine -> H+ + L-methionine + S-adenosyl-L-homocysteine in the cytoplasm. homocysteine S-methyltransferase, encoded by SAM4.
- H2O + L-methionine + TRX1 disulphide -> TRX1 + L-Methionine S-oxide in the cytoplasm. L-methionine:oxidized-thioredoxin S-oxidoreductase, encoded by YKL069W.
- hydrogen peroxide + TRX1 -> 2 H2O + TRX1 disulphide in the cytoplasm. hydrogen peroxide reductase (thioredoxin), encoded by TSA2 and TRX1.
- H+ + NADPH + TRX1 disulphide -> NADP(+) + TRX1 in the cytoplasm. thioredoxin reductase (NADPH), encoded by TRR1 and TRX1.
- NADP(+) + 2 1,4-benzosemiquinone -> H+ + NADPH + 2 quinone in the cytoplasm. NADPH2:quinone oxidoreductase, encoded by ZTA1.
- H+ + NADPH + 2 quinone -> NADP(+) + 2 1,4-benzosemiquinone in the cytoplasm. NADPH2:quinone oxidoreductase, encoded by ZTA1.
- NADP(+) + (S)-benzoin -> H+ + NADPH + benzil in the cytoplasm. Benzil reductase ((S)-benzoin forming) IRC24 (EC 1.1.1.320) (Increased recombination centers protein 24), encoded by IRC24.
- H+ + NADPH + benzil -> NADP(+) + (S)-benzoin in the cytoplasm. Benzil reductase ((S)-benzoin forming) IRC24 (EC 1.1.1.320) (Increased recombination centers protein 24), encoded by IRC24.
- H2O + NADP(+) + 4-aminobutanal -> 2 H+ + NADPH + gamma-aminobutyrate in the cytoplasm. 4-Aminobutyraldehyde:NAD+ oxidoreductase, encoded by HFD1.
- 2 H+ + NADPH + gamma-aminobutyrate -> H2O + NADP(+) + 4-aminobutanal in the cytoplasm. 4-Aminobutyraldehyde:NAD+ oxidoreductase, encoded by HFD1.
- NAD + H2O + 4-aminobutanal -> 2 H+ + NADH + gamma-aminobutyrate in the cytoplasm. 4-aminobutanal:NAD+ 1-oxidoreductase; 4-aminobutyraldehyde:NAD+ oxidoreductase, encoded by HFD1.
- NADP(+) + pyridoxine -> H+ + NADPH + pyridoxal in the cytoplasm. Pyridoxine:NADP+ 4-oxidoreductase, encoded by YPR127W.
- 2 H2O + ammonium + 0.5 oxygen + pyridoxal -> 2 hydrogen peroxide + pyridoxamine in the cytoplasm. pyridoxal oxidase, encoded by PDX3.
- ATP + pyridoxamine -> H+ + ADP + pyridoxamine 5'-phosphate in the cytoplasm. pyridoxamine kinase, no gene assigned.
- H2O + oxygen + pyridoxamine 5'-phosphate -> ammonium + hydrogen peroxide + pyridoxal 5'-phosphate in the cytoplasm. pyridoxamine 5'-phosphate oxidase, encoded by PDX3.